Cardiolipin Biosynthesis CL(a-13:0/i-14:0/i-12:0/a-25:0)[rac] (SMP0559700)

Organism: Bos taurus
Category: Metabolite Pathway / Metabolic
Propagated by homology from SMP0389216

Reactions among these elements
1. Dihydroxyacetone phosphate + NADH => Glycerol 3-phosphate + NAD; catalyst: Glycerol-3-phosphate dehydrogenase [NAD(+)], cytoplasmic (GPD1)
2. Anteisotridecanoyl-CoA + Glycerol 3-phosphate => Coenzyme A + LysoPA(a-13:0/0:0); catalyst: Glycerol-3-phosphate acyltransferase
3. LysoPA(a-13:0/0:0) + Isotetradecanoyl-CoA => PA(a-13:0/i-14:0) + Coenzyme A; catalyst: 1-Acyl-sn-glycerol-3-phosphate acyltransferase epsilon
4. Cytidine triphosphate + PA(a-13:0/i-14:0) => Pyrophosphate + CDP-DG(a-13:0/i-14:0); catalyst: Phosphatidate cytidylyltransferase 2
5. CDP-DG(a-13:0/i-14:0) + Glycerol 3-phosphate => PGP(a-13:0/i-14:0) + Cytidine monophosphate; catalyst: CDP-diacylglycerol--glycerol-3-phosphate 3-phosphatidyltransferase, mitochondrial

Proteins
Glycerol-3-phosphate dehydrogenase [NAD(+)], cytoplasmic (GPD1, Q5EA88); Glycerol-3-phosphate dehydrogenase [NAD(+)], cytoplasmic (GPD1, Q2HJE6); Phosphatidate cytidylyltransferase 2 (CDS2, A0JNC1); CDP-diacylglycerol--glycerol-3-phosphate 3-phosphatidyltransferase, mitochondrial (PGS1, Q2KJ28); Glycerol-3-phosphate acyltransferase; 1-Acyl-sn-glycerol-3-phosphate acyltransferase epsilon; Phosphatidylglycerophosphatase and protein-tyrosine phosphatase 1; Cardiolipin synthase

Genes in the diagram
GPAM, AGPAT4, PTPMT1, CRLS1

Metabolites
Anteisotridecanoyl-CoA; CDP-DG(a-13:0/i-14:0); CDP-DG(i-12:0/a-25:0); Coenzyme A; Cytidine monophosphate; Cytidine triphosphate; Dihydroxyacetone phosphate; Glycerol 3-phosphate; Hydrogen Ion; Isotetradecanoyl-CoA; LysoPA(a-13:0/0:0); NAD; NADH; PA(a-13:0/i-14:0); PG(16:0/16:0); PGP(a-13:0/i-14:0); Phosphate; Pyrophosphate; Water

Summary
Cardiolipin (CL) is an important component of the inner mitochondrial membrane where it constitutes about 20% of the total lipid composition. It is essential for the optimal function of numerous enzymes that are involved in mitochondrial energy metabolism (Wikipedia). Cardiolipin biosynthesis occurs mainly in the mitochondria, but there also exists an alternative synthesis route for CDP-diacylglycerol that takes place in the endoplasmic reticulum. This second route may supplement this pathway. All membrane-localized enzymes are coloured dark green in the image. First, dihydroxyacetone phosphate (or glycerone phosphate) from glycolysis is used by the cytosolic enzyme glycerol-3-phosphate dehydrogenase [NAD(+)] to synthesize sn-glycerol 3-phosphate. Second, the mitochondrial outer membrane enzyme glycerol-3-phosphate acyltransferase esterifies an acyl-group to the sn-1 position of sn-glycerol 3-phosphate to form 1-acyl-sn-glycerol 3-phosphate (lysophosphatidic acid or LPA). Third, the enzyme 1-acyl-sn-glycerol-3-phosphate acyltransferase converts LPA into phosphatidic acid (PA or 1,2-diacyl-sn-glycerol 3-phosphate) by esterifying an acyl-group to the sn-2 position of the glycerol backbone. PA is then transferred to the inner mitochondrial membrane to continue cardiolipin synthesis. Fourth, magnesium-dependent phosphatidate cytidylyltransferase catalyzes the conversion of PA into CDP-diacylglycerol. Fifth, CDP-diacylglycerol--glycerol-3-phosphate 3-phosphatidyltransferase synthesizes phosphatidylglycerophosphate (PGP). Sixth, phosphatidylglycerophosphatase and protein-tyrosine phosphatase dephosphorylates PGP to form phosphatidylglycerol (PG). Last, cardiolipin synthase catalyzes the synthesis of cardiolipin by transferring a phosphatidyl group from a second CDP-diacylglycerol to PG. It requires a divalent metal cation cofactor.

References
PMID 16305752, PMID 16276094, PMID 19393038